SRR9274987.asm1 (Gibbons-Lab/2021_microbiome_course_data): Exchange and demand reactions
Organism: an organism or community that the file does not name
233 reactions.

Boundary reactions, cytosol, leaves the system: 2-Octaprenyl-6-hydroxyphenol; P-Cresol; Lipoate (protein bound).
Boundary reactions, extracellular space, both ways: (S)-Propane-1,2-diol; 1,5-Diaminopentane; 2,5-diketo-D-gluconate; 2-Aminoethylphosphonate; N 2 methyl 3 5 dinitrophenyl 4 methyl 3 5 dinitroaniline; 2 methylpropanoic acid; 2-Phosphoglycolate; N N bis 3 5 dinitrotolyl amine; 3 methylbutanoic acid; 3-Oxoadipate; 4-Aminobutanoate; 4-Amino-5-hydroxymethyl-2-methylpyrimidine; 4-Hydroxy-benzyl alcohol; 4-Hydroxybenzoate; Trans 4 Hydroxy L proline; 5'-deoxyribose; L-alanine-L-glutamate; Alpha L Arabinan; L-Cysteate; 3 hydroxy 5Z 8Z tetradecedienic acid; D-Arabitol; L Arabinitol; Acetoacetate; Acetaldehyde; N-Acetyl-D-glucosamine; N-Acetyl-D-mannosamine; N-Acetylneuraminate; R Acetoin; Acetamide; Adenine; 2-Oxoglutarate; Beta-Alanine; Ala L asp L; Ala L glu L; D-Alanine; L-Alanine; N-Acetyl-D-glucosamine(anhydrous)N-Acetylmuramic acid; L-Arabinose; Alpha-L-Arabinan (3 subunits); Arbutin 6-phosphate; Arbutin; L-Arginine; L-Ascorbate; L-Asparagine; Arsenite; L-Aspartate; Beta Alaninamide; Biotin; Benzoate; Benzaldehyde; Benzyl alcohol; Calcium; Cellobiose; Cys Gly; Choline; Chsterol c; N,N'-diacetylchitobiose; Citrate; Chloride; CO2; Carbon monoxide; Coenzyme A; Co2+; Creatine cytosol; L-Carnitine; Creatinine; Cytosine; Copper; L-Cysteine; Decanoate (n-C10:0); Dextrin; 4,5-dihydroxy-2,3-pentanedione; Deoxyribose; 1-deoxy-D-xylulose; Enterochelin; Ethanolamine; Fe2+; Iron (Fe3+); Fe(III)dicitrate; Ferrypyoverdine P putida KT2440 specific; Fe-enterobactin; Folate; D-Fructose; L-fuculose; Sn-Glycero-3-phosphocholine; Sn-Glycero-3-phosphoethanolamine; Glycerophosphoglycerol; Sn-Glycero-3-phospho-1-inositol; Glycerophosphoserine; Beta D-Galactose; D-Galactose; Galactomannan(n=4 repeat units mannose, alpha-1,4 man); Galactomannan(n=6 repeat units mannose, alpha-1,4 man); Galactitol; D-Glucosamine; Glycolaldehyde; D-Glucose; Alpha D-glucose; D-Glucarate; L-Glutamine; L-Glutamate; Beta-1,3/1,4-glucan (Barley, n=4, Glc beta1->3,4 Glc); Beta-1,3/1,4-glucan (Barley, n=6, Glc beta1->3,4 Glc); Glutarate; Gly asn L; Gly asp L; Glycine; Gly glu L; Gly pro L C7H12N2O3; D-Glyceraldehyde; Glycine betaine; Glycerol 3-phosphate; Glycerol; Glycolate; Reduced glutathione; Guanine; Hydrogen; H2O; Hydrogen sulfide; H+; Bicarbonate; Hexanesulfonate; 3-[(3aS,4S,5R,7aS)-5-hydroxy-7a-methyl-1-oxo-octahydro-1H-indene-4-carboxylate; L-Histidine; Hexanoate (n-C6:0); Hypoxanthine; Isobutanol; Isocitrate; L-Isoleucine; Indole 3 acetate; Myo-Inositol; Iron bound extracellular staphyloferrin A; Iron bound extracellular staphyloferrin B; Potassium; Lactose; L-Leucine; Lipoate; Laminaribiose; L-Lysine; D-Malate; L-Malate; Maltose; Maltoheptaose; Maltohexaose; Maltotriose; Maltotetraose; D-Mannose; Mannobiose (beta-1,4); Mannotriose (beta-1,4); Melibiose.
Boundary reactions, extracellular space, both ways: Methanol; Met L ala L C8H16N2O3S; D-Methionine; L-Methionine; L methionine R oxide; L Methionine S oxide; L-methionine-R-sulfoxide; L-Methionine Sulfoxide; Magnesium; S-Methyl-L-methionine; Manganese; D-Mannitol 1-phosphate; D-Mannitol; Molybdate; Methanesulfonate; Nicotinamide; Ammonium; Nitrite; Nitrate; O2; Octanoate (n-C8:0); Ornithine; Oxalate; Phenylacetaldehyde; Phenylethyl alcohol; Phenethylamine; L-Phenylalanine; Protoheme; Phosphate; Propionate (n-C3:0); Propanoyl phosphate; Diphosphate; L-Proline; Proline-histidine-glutamine tripeptide; Putrescine; Pyoverdine P putida specific; Raffinose; Ribitol; D-Ribose; Riboflavin C17H20N4O6; L-Rhamnose; Sulfur; Salmochelin-S4; Salmochelin-S4-Fe-III; D-Sorbitol; Selenate; D-Serine; L-Serine; Serine-glutamine-glycine tripeptide; Shikimate; Selenite; Sulfite; Sulfate; Spermidine; Staphyloferrin A; Staphyloferrin B; Sucrose; L-tartrate; Taurine; Tetrathionate; Thiamin; L-Threonine; 2 4 6 Trinitrotoluene; Trehalose; L-Tryptophan; Thiosulfate; L-Tyrosine; Undecaprenyl diphosphate; Undecaprenyl phosphate; Uracil; Urate; Urea; Uridine; L-Valine; Xanthine; Xylotriose; D-Xylose; Xylan (4 backbone units, 1 glcur side chain); Xylobiose; Zinc.